One subsystem of 573.0 (lanl/friendlyNets), a genome-scale metabolic model of Klebsiella pneumoniae: 17 reactions and 21 genes.
The model file names no subsystems; reactions are grouped by the subsystem or pathway that their identifiers have in BiGG, VMH, KEGG or MetaCyc, so a group may be only a fragment of its pathway.

1. Protein-N(pai)-phosphohistidine:sugar N(pai)-phosphotransferase, EC 2.7.1.69
   L-Sorbose + Protein N-pros-phosphohistidine <-> L-Sorbose 1P + Protein histidine  (cytosol)
   Genes: WP_002910918.1 or WP_002893012.1 or WP_004151751.1 or WP_002884608.1 or WP_002884611.1 or WP_002884590.1

2. rxn02313, EC 1.1.1.-
   NADPH + H+ + L-Sorbose 1P <-> NADP + Sorbitol 6-phosphate  (cytosol)
   Genes: WP_002884587.1

3. D-sorbitol-6-phosphate:NAD 2-oxidoreductase, EC 1.1.1.140
   Sorbitol 6-phosphate + NAD <-> NADH + H+ + D-fructose-6-phosphate  (cytosol)
   Genes: WP_002884614.1 or WP_002914815.1

4. ATP:D-fructose-1-phosphate 6-phosphotransferase, EC 2.7.1.56
   ATP + D-fructose-1-phosphate -> ADP + H+ + D-fructose-1,6-bisphosphate  (cytosol)
   Genes: WP_002912941.1

5. L-Rhamnonate hydro-lyase, EC 4.2.1.90
   L-Rhamnonate <-> H2O + 2-Dehydro-3-deoxy-L-rhamnonate  (cytosol)
   Genes: WP_004175029.1

6. rxn01619, EC 4.1.2.-, 4.1.2.53
   2-Dehydro-3-deoxy-L-rhamnonate <-> L-Lactaldehyde + Pyruvate  (cytosol)
   Genes: WP_002913043.1

7. L-Fuculose-1-phosphate lactaldehyde-lyase, EC 4.1.2.17
   L-Fuculose1-phosphate <-> Glycerone-phosphate + L-Lactaldehyde  (cytosol)
   Genes: WP_002915470.1

8. D-Fructose 1-phosphate D-glyceraldehyde-3-phosphate-lyase, EC 4.1.2.13
   D-fructose-1-phosphate <-> D-Glyceraldehyde + Glycerone-phosphate  (cytosol)
   Genes: WP_002916505.1 or WP_004218830.1

9. L-Rhamnulose-1-phosphate lactaldehyde-lyase, EC 4.1.2.19
   L-Rhamnulose 1-phosphate <-> Glycerone-phosphate + L-Lactaldehyde  (cytosol)
   Genes: WP_002882882.1

10. GDP-mannose mannophosphohydrolase, EC 3.6.1.-, 3.6.1.21
   GDP-mannose + H2O <-> D-Mannose1-phosphate + 2 H+ + GMP  (cytosol)
   Genes: WP_002913754.1

11. L-fucose aldose-ketose-isomerase, EC 5.3.1.25, 5.3.1.3
   L-Fucose <-> L-Fuculose  (cytosol)
   Genes: WP_002915510.1

12. ATP:L-fuculose 1-phosphotransferase, EC 2.7.1.51
   L-Fuculose + ATP -> L-Fuculose1-phosphate + ADP + H+  (cytosol)
   Genes: WP_004151082.1

13. L-Rhamnose ketol-isomerase, EC 5.3.1.14
   L-Rhamnose <-> L-Rhamnulose  (cytosol)
   Genes: WP_004150375.1

14. ATP:L-rhamnulose 1-phosphotransferase, EC 2.7.1.5
   L-Rhamnulose + ATP -> L-Rhamnulose 1-phosphate + ADP + H+  (cytosol)
   Genes: WP_002882885.1

15. L-Rhamnose ketol-isomerase, EC 5.3.1.14
   beta-L-Rhamnose <-> L-Rhamnulose  (cytosol)
   Genes: WP_004150375.1

16. L-Rhamnose ketol-isomerase, EC 5.3.1.14
   alpha-L-Rhamnose <-> L-Rhamnulose  (cytosol)
   Genes: WP_004150375.1

17. D-mannose-6-phosphate aldose-ketose-isomerase, EC 5.3.1.8
   D-mannose-6-phosphate -> 6-O-phosphonato-beta-D-fructofuranose  (cytosol)

Genes: WP_004151082.1, WP_002910918.1, WP_002893012.1, WP_004151751.1, WP_002884608.1, WP_002884611.1, WP_002884590.1, WP_002912941.1, WP_002913043.1, WP_002915470.1, WP_004175029.1, WP_002882885.1, WP_002913754.1, WP_002884614.1, WP_002914815.1, WP_002884587.1, WP_002916505.1, WP_004218830.1, WP_002915510.1, WP_004150375.1, WP_002882882.1

Subsystem: Fructose and mannose metabolism